A KEGG organism pathway
Organism: Halomicrobium sp. ZPS1 (Prokaryotes > Archaea > Methanobacteriota > Halomicrobium)
The steps and any description are KEGG's general ones. This genome's genes are matched to them by orthology.
Only part of this genome's gene assignments is listed here.

[Genes]
- ffs (GBQ70_13145): signal recognition particle 4.5S RNA [K01983]
- secY (GBQ70_12385): preprotein translocase subunit SecY [K03076]
- ftsY (GBQ70_09315): fused signal recognition particle receptor [K03110]
- tatA (GBQ70_00715): sec-independent protein translocase protein TatA [K03116]

The pathway described above: Protein export - Halomicrobium sp. ZPS1
KEGG pathway hazp03060
Class: Genetic Information Processing > Folding, sorting and degradation
